Unassigned in Escherichia coli str. K-12 substr. MG1655
Subsystem of Escherichia coli str. K-12 substr. MG1655 (HanhanXioyoge/ECOMAP), a genome-scale metabolic model of Escherichia coli str. K-12 substr. MG1655. It holds 24 reactions and 34 genes.

1. Uricase, EC 1.7.3.3
   2 H2O + O2 + Urate → Allantoin + CO2 + Hydrogen peroxide  (cytosol)
   Rhea 30651, 30652; MetaNetX MNXR105159

2. Catalase, EC 1.11.1.21, 1.11.1.6
   2 Hydrogen peroxide [cytosol] + 1.89595e-05 prot_pool pseudometabolite for unmeasured proteins [autoPACMEN] → 2 H2O [cytosol] + O2 [cytosol]
   Genes: katE [b1732] or katG [b3942]
   Rhea 20309, 20310; KEGG R00009; MetaNetX MNXR96455

3. Superoxide dismutase, EC 1.15.1.1
   2 H+ [cytosol] + 2 Superoxide anion [cytosol] + 2.33852e-07 prot_pool pseudometabolite for unmeasured proteins [autoPACMEN] → Hydrogen peroxide [cytosol] + O2 [cytosol]
   Genes: sodA [b3908] or sodB [b1656]
   Rhea 20696, 20697; KEGG R00275; MetaNetX MNXR104498

4. Cyanide sulfurtransferase, EC 2.8.1.1
   Hydrogen cyanide [cytosol] + Thiosulfate [cytosol] + 4.81468e-05 prot_pool pseudometabolite for unmeasured proteins [autoPACMEN] → H+ [cytosol] + Sulfite [cytosol] + Thiocyanate [cytosol]
   Genes: ygaP [b2668] or glpE [b3425] or sseA [b2521]
   Rhea 16881, 16882; KEGG R01931; MetaNetX MNXR96956

5. Superoxide dismutase, EC 1.15.1.1
   2 H+ [periplasm] + 2 Superoxide anion [periplasm] + 9.72159e-08 prot_pool pseudometabolite for unmeasured proteins [autoPACMEN] → Hydrogen peroxide [periplasm] + O2 [periplasm]
   Genes: sodC [b1646]
   Rhea 20696, 20697; KEGG R00275; MetaNetX MNXR104498

6. Phosphonate hydrogenase (periplasm)
   H2O [periplasm] + Phosphonate [periplasm] + 0.000255318 prot_pool pseudometabolite for unmeasured proteins [autoPACMEN] → Hydrogen [periplasm] + Phosphate [periplasm]
   Genes: phoA [b0383]
   Rhea 29451, 29452; MetaNetX MNXR103149

7. Choline dehydrogenase, EC 1.1.1.-, 1.1.1.1
   Choline [cytosol] + NAD+ [cytosol] + 0.000177755 prot_pool pseudometabolite for unmeasured proteins [autoPACMEN] → Betaine aldehyde [cytosol] + H+ [cytosol] + NADH [cytosol]
   Genes: betA [b0311]
   Rhea 33051, 33052; KEGG R08557; MetaNetX MNXR96697

8. Betaine-aldehyde dehydrogenase, EC 1.2.1.8
   Betaine aldehyde [cytosol] + H2O [cytosol] + NAD+ [cytosol] + 0.000731797 prot_pool pseudometabolite for unmeasured proteins [autoPACMEN] → Glycine betaine [cytosol] + 2 H+ [cytosol] + NADH [cytosol]
   Genes: betB [b0312]
   Rhea 15305, 15306; KEGG R02565; MetaNetX MNXR96237

9. Betaine-aldehyde dehydrogenase, EC 1.2.1.8
   Betaine aldehyde [cytosol] + H2O [cytosol] + NADP+ [cytosol] + 0.000731797 prot_pool pseudometabolite for unmeasured proteins [autoPACMEN] → Glycine betaine [cytosol] + 2 H+ [cytosol] + NADPH [cytosol]
   Genes: betB [b0312]
   Rhea 30067, 30068; KEGG R02566; MetaNetX MNXR96238

10. Glutaredoxin reductase, EC 1.8.4.2
   Glutaredoxin (oxidized) [cytosol] + 2 Reduced glutathione [cytosol] + 5.22082e-05 prot_pool pseudometabolite for unmeasured proteins [autoPACMEN] → Glutaredoxin (reduced) [cytosol] + Oxidized glutathione [cytosol]
   Genes: grxD [b1654] or grxB [b1064] or grxC [b3610] or grxA [b0849]
   MetaNetX MNXR100431

11. Trans-aconitate methyltransferase, EC 2.1.1.144
   Trans-Aconitate [cytosol] + S-Adenosyl-L-methionine [cytosol] + 7.48986e-05 prot_pool pseudometabolite for unmeasured proteins [autoPACMEN] → E-3-carboxy-2-pentenedioate 6-methyl ester [cytosol] + S-Adenosyl-L-homocysteine [cytosol]
   Genes: tam [b1519]
   Rhea 14969, 14970; KEGG R05763; MetaNetX MNXR95383

12. Selenophosphate synthase, EC 2.7.9.3
   ATP [cytosol] + H2O [cytosol] + Selenide [cytosol] + 0.000189466 prot_pool pseudometabolite for unmeasured proteins [autoPACMEN] → AMP [cytosol] + Phosphate [cytosol] + Selenophosphate [cytosol]
   Genes: selD [b1764]
   Rhea 18737, 18738; KEGG R03595; MetaNetX MNXR104322

13. Apolipoprotein N-acyltransferase (phosphatidylethanolamine, periplasm)
   Applipoprotein [periplasm] + Phosphatidylethanolamine (dihexadecanoyl, n-C16:0) [periplasm] + 0.000211832 prot_pool pseudometabolite for unmeasured proteins [autoPACMEN] → 2-Acyl-sn-glycero-3-phosphoethanolamine (n-C16:0) [periplasm] + Lipoprotein [periplasm]
   Genes: lpp [b1677] and lnt [b0657]
   MetaNetX MNXR95782

14. Apolipoprotein N-acyltransferase (phosphatidylglycerol, periplasm)
   Applipoprotein [periplasm] + Phosphatidylglycerol (dihexadecanoyl, n-C16:0) [periplasm] + 0.000211832 prot_pool pseudometabolite for unmeasured proteins [autoPACMEN] → 2-Acyl-sn-glycero-3-phosphoglycerol (n-C16:0) [periplasm] + Lipoprotein [periplasm]
   Genes: lpp [b1677] and lnt [b0657]
   MetaNetX MNXR95784

15. DsbC:glutathione thiotransferase
   Protein disulfide isomerase II (oxidized) [periplasm] + 2 Reduced glutathione [periplasm] + 0.00013232 prot_pool pseudometabolite for unmeasured proteins [autoPACMEN] → Protein disulfide isomerase II (reduced) [periplasm] + Oxidized glutathione [periplasm]
   Genes: dsbC [b2893]
   MetaNetX MNXR97793

16. DsbG:glutathione thiotransferase
   Periplasmic disulfide isomerase/thiol-disulphide oxidase (oxidized) [periplasm] + 2 Reduced glutathione [periplasm] + 0.000141994 prot_pool pseudometabolite for unmeasured proteins [autoPACMEN] → Periplasmic disulfide isomerase/thiol-disulphide oxidase (reduced) [periplasm] + Oxidized glutathione [periplasm]
   Genes: dsbG [b0604]
   MetaNetX MNXR97795

17. Hydrogen peroxide reductase (thioredoxin), EC 1.11.1.16
   Hydrogen peroxide [cytosol] + Reduced thioredoxin [cytosol] + 5.96897e-06 prot_pool pseudometabolite for unmeasured proteins [autoPACMEN] → 2 H2O [cytosol] + Oxidized thioredoxin [cytosol]
   Genes: btuE [b1710] or (trxA [b3781] and bcp [b2480]) or (trxC [b2582] and bcp [b2480])
   MetaNetX MNXR104815

18. DsbA protein reoxidation reaction (aerobic)
   Periplasmic protein disulfide isomerase I (reduced) [periplasm] + Ubiquinone-8 [cytosol] + 0.000111671 prot_pool pseudometabolite for unmeasured proteins [autoPACMEN] → Periplasmic protein disulfide isomerase I (oxidized) [periplasm] + Ubiquinol-8 [cytosol]
   Genes: dsbB [b1185] and dsbA [b3860]
   MetaNetX MNXR97791

19. DsbA protein reoxidation reaction (anaerobic)
   Periplasmic protein disulfide isomerase I (reduced) [periplasm] + Menaquinone 8 [cytosol] + 0.000111671 prot_pool pseudometabolite for unmeasured proteins [autoPACMEN] → Periplasmic protein disulfide isomerase I (oxidized) [periplasm] + Menaquinol 8 [cytosol]
   Genes: dsbB [b1185] and dsbA [b3860]
   MetaNetX MNXR97792

20. DsbD reductase
   Fused thiol:disulfide interchange protein (oxidized) [cytosol] + Reduced thioredoxin [cytosol] + 0.000190053 prot_pool pseudometabolite for unmeasured proteins [autoPACMEN] → Fused thiol:disulfide interchange protein (reduced) [cytosol] + Oxidized thioredoxin [cytosol]
   Genes: (trxC [b2582] and dsbD [b4136]) or (trxA [b3781] and dsbD [b4136])
   MetaNetX MNXR97794

21. NADH peroxidase, EC 1.11.1.1
   Hydrogen peroxide [cytosol] + H+ [cytosol] + NADH [cytosol] + 0.00195264 prot_pool pseudometabolite for unmeasured proteins [autoPACMEN] → 2 H2O [cytosol] + NAD+ [cytosol]
   Genes: ahpF [b0606] and ahpC [b0605]
   Rhea 18509, 18510; KEGG R00090; MetaNetX MNXR101879

22. Glutathione peridoxase, EC 1.11.1.9
   2 Reduced glutathione [cytosol] + Hydrogen peroxide [cytosol] + 3.67401e-07 prot_pool pseudometabolite for unmeasured proteins [autoPACMEN] → Oxidized glutathione [cytosol] + 2 H2O [cytosol]
   Genes: btuE [b1710]
   Rhea 16833, 16834; KEGG R00274; MetaNetX MNXR100446

23. Flavodoxin reductase (NADPH)
   2 Flavodoxin semi oxidized [cytosol] + NADPH [cytosol] + 0.000122527 prot_pool pseudometabolite for unmeasured proteins [autoPACMEN] → 2 Flavodoxin reduced [cytosol] + H+ [cytosol] + NADP+ [cytosol]
   Genes: (fpr [b3924] and fldB [b2895]) or (fpr [b3924] and fldA [b0684])
   MetaNetX MNXR99599

24. Tellurite methyltransferase
   S-Adenosyl-L-methionine [cytosol] + Tellurite [cytosol] + 0.000116357 prot_pool pseudometabolite for unmeasured proteins [autoPACMEN] → S-Adenosyl-L-homocysteine [cytosol] + Methanetelluronate [cytosol]
   Genes: tehB [b1430]